Tryptophan metabolism in Lacticaseibacillus rhamnosus
Subsystem of Lactobacillus rhamnosus strain BFE5264 (Tjmoutinho/Lactobacillus), a genome-scale metabolic model of Lacticaseibacillus rhamnosus. It holds 4 reactions and 3 genes.
The model file names no subsystems; reactions are grouped by the subsystem or pathway that their identifiers have in BiGG, VMH, KEGG or MetaCyc, so a group may be only a fragment of its pathway.

1. rxn03366 (rxn03366_c), EC 1.2.1.-
   H2O + NADP + 5-(2'-Formylethyl)-4,6-dihydroxypicolinate <-> NADPH + 2 H+ + 5-(2'-Carboxyethyl)-4,6-dihydroxypicolinate  (cytosol)
   Genes: 47715_._247_._peg_._2344

2. rxn03365 (rxn03365_c), EC 1.2.1.-
   H2O + NAD + 5-(2'-Formylethyl)-4,6-dihydroxypicolinate <-> NADH + 2 H+ + 5-(2'-Carboxyethyl)-4,6-dihydroxypicolinate  (cytosol)
   Genes: 47715_._247_._peg_._2344

3. 2-oxoadipate dehydrogenase complex (rxn01418_c), EC 1.2.4.2, 1.8.1.4, 2.3.1.61
   NAD + CoA + H+ + 2-Oxoadipate <-> NADH + CO2 + Glutaryl-CoA  (cytosol)
   Genes: 47715_._247_._peg_._2744

4. Indole-3-acetamide amidohydrolase (rxn02222_c), EC 3.5.1.4
   H2O + Indole-3-acetamide -> NH3 + Indoleacetate  (cytosol)
   Genes: 47715_._247_._peg_._2215